One subsystem of AGORA2 Bacteroides thetaiotaomicron dnLKV9, a genome-scale metabolic model of Bacteroides thetaiotaomicron dnLKV9, version 2.01: 11 reactions and 30 genes.

reaction | equation | compartment | EC | gene rule | PMID
3, 4-Dihydroxyphenylethyleneglycol:NAD+ Oxidoreductase | 3,4-Dihydroxymandelaldehyde + H+ + NADH ⇌ 3,4-Dihydroxyphenylethyleneglycol + NAD+ | cytosol | 1.1.1.1 | FE838_RS16100 | -
2-hydroxyhepta-2,4-diene-1,7-dioate isomerase | 2-Hydroxyhepta-2-4-dienedioate ⇌ 2-Oxohept-3-ene-1,7-dioate | cytosol | 4.1.1.68 | FE838_RS08915 | -
Arogenate dehydrogenase (NAD+) | L-Arogenate + NAD+ ⇌ CO2 + NADH + L-tyrosine | cytosol | 1.3.1.43 | 1235785.3.4034_24.peg | -
2-iminoacetate synthase | S-Adenosyl-L-methionine + NADPH + L-tyrosine ⇌ 5-Deoxyadenosine + H+ + Iminoglycine + L-methionine + NADP+ + p-Cresol | cytosol | - | 1235785.3.838.peg | -
Tyrosine Transaminase | 2-Oxoglutarate + L-tyrosine ⇌ 3-(4-hydroxyphenyl)pyruvate + L-glutamate | cytosol | 2.6.1.1, 2.6.1.5, 2.6.1.57, 2.6.1.9 | 1235785.3.1222_21.peg or 1235785.3.1348_21.peg or 1235785.3.1773_20.peg or 1235785.3.3036_21.peg or 1235785.3.4036_16_21.peg or 1235785.3.4036_16_21.peg or 1235785.3.4684_21.peg | -
indolepyruvate ferredoxin oxidoreductase (hydroxyphenylpyvurate) | 3-(4-hydroxyphenyl)pyruvate + CoA + Oxidized ferredoxin + H+ ⇌ CO2 + Reduced ferredoxin + 4-Hydroxyphenylacetyl-CoA | cytosol | 1.2.7.8 | - | -
phenylacetate-CoA ligase (hydroxyphenylacetate) | 4-hydroxyphenylacetate + ATP + CoA ⇌ AMP + 4-Hydroxyphenylacetyl-CoA + Diphosphate | cytosol | 6.2.1.- | - | -
3-Maleylpyruvate cis-trans-isomerase | Maleylpyruvate ⇌ 3-Fumarylpyruvate | cytosol | - | FE838_RS04420 or FE838_RS23970 or FE838_RS08745 or WP_008760041.1 or FE838_RS07545 or FE838_RS04415 | -
prephenate dehydrogenase | NAD+ + Prephenate → 3-(4-hydroxyphenyl)pyruvate + CO2 + NADH | cytosol | 1.3.1.12 | 1235785.3.4034_24.peg | -
PrephenateNADP+ oxidoreductase(decarboxylating) | NADP+ + Prephenate → 3-(4-hydroxyphenyl)pyruvate + CO2 + NADPH | cytosol | 1.3.1.13 | C799_RS04175 | -
ATP:[protein]-L-tyrosine O-phosphotransferase (receptor-type) | ATP + H+ + Protein tyrosine ⇌ Protein Tyrosine Phosphate + ADP | cytosol | - | WP_032813270.1 or FE838_RS19595 or WP_009860272.1 or FE838_RS01590 or WP_032813706.1 or WP_032813538.1 or WP_008767748.1 or WP_008760884.1 or WP_032814304.1 or FE838_RS01585 or FE838_RS18880 or WP_032813379.1 or WP_032814181.1 | -

Genes: 1235785.3.838.peg, FE838_RS16100, FE838_RS08915, 1235785.3.4034_24.peg, FE838_RS04420, FE838_RS23970, FE838_RS08745, WP_008760041.1, FE838_RS07545, FE838_RS04415, C799_RS04175, WP_032813270.1, FE838_RS19595, WP_009860272.1, FE838_RS01590, WP_032813706.1, WP_032813538.1, WP_008767748.1, WP_008760884.1, WP_032814304.1, FE838_RS01585, FE838_RS18880, WP_032813379.1, WP_032814181.1, 1235785.3.1222_21.peg, 1235785.3.1348_21.peg, 1235785.3.1773_20.peg, 1235785.3.3036_21.peg, 1235785.3.4036_16_21.peg, 1235785.3.4684_21.peg

Subsystem: Tyrosine metabolism